One subsystem of GEM_ADVE_OB3b_pMMO_DC (junwony/OB3b_GEM), a genome-scale metabolic model of an organism or community that the file does not name: 3 reactions and 3 genes.
The model file names no subsystems; reactions are grouped by the subsystem or pathway that their identifiers have in BiGG, VMH, KEGG or MetaCyc, so a group may be only a fragment of its pathway.

reaction | equation | compartment | EC | gene rule | PMID
Undecaprenyl-diphosphate phosphohydrolase | H2O + Bactoprenyl diphosphate => Phosphate + 2 H+ + Undecaprenylphosphate | cytosol | 3.6.1.27 | ADVE02_v2_14269 | -
UDP-N-acetylmuramoyl-L-alanyl-gamma-D-glutamyl-meso-2,6-diaminopimeloyl-D-alanyl-D-alanine:undecaprenyl-phosphate phospho-N-acetylmuramoyl-pentapeptide-transferase | Undecaprenylphosphate + UDP-N-acetylmuramoyl-L-alanyl-D-glutamyl-6-carboxy-L-lysyl-D-alanyl- D-alanine <=> UMP + Undecaprenyl-diphospho-N-acetylmuramoyl-L-alanyl-D-glutamyl-meso-2-6-diaminopimeloyl-D-alanyl-D-alanine | cytosol | 2.7.8.13 | ADVE02_v2_12777 | -
UDP-N-acetyl-D-glucosamine:undecaprenyl-diphospho-N-acetylmuramoyl-L-alanyl-gamma-D-glutamyl-meso-2,6-diaminopimeloyl-D-alanyl-D-alanine 4-beta-N-acetylglucosaminlytransferase | UDP-N-acetylglucosamine + Undecaprenyl-diphospho-N-acetylmuramoyl-L-alanyl-D-glutamyl-meso-2-6-diaminopimeloyl-D-alanyl-D-alanine <=> UDP + Undecaprenyl-diphospho-N-acetylmuramoyl--N-acetylglucosamine-L-ala-D-glu-meso-2-6-diaminopimeloyl-D-ala-D-ala | cytosol | 2.4.1.227 | ADVE02_v2_12774 | -

Subsystem: Peptidoglycan biosynthesis